model_glucose_p_val_ethanol (bioasp/seed2lp): Valine, leucine, and isoleucine metabolism
Organism: Escherichia coli str. K-12 substr. MG1655
16 reactions and 15 genes.
The model file names no subsystems; reactions are grouped by the subsystem or pathway that their identifiers have in BiGG, VMH, KEGG or MetaCyc, so a group may be only a fragment of its pathway.

- (R)-2,3-Dihydroxy-3-methylbutanoate → 3-Methyl-2-oxobutanoate + H2O in the cytosol. Dihydroxy-acid dehydratase (2,3-dihydroxy-3-methylbutanoate) (EC 4.2.1.9), encoded by ilvD. Rhea 24810, 24811; KEGG R04441; MetaNetX MNXR97358.
- 3-Methyl-2-oxobutanoate + Acetyl-CoA + H2O → 3-Carboxy-3-hydroxy-4-methylpentanoate + CoA + H+ in the cytosol. 2-isopropylmalate synthase (EC 2.3.3.13), encoded by leuA. Rhea 21527, 21525; KEGG R01213; MetaNetX MNXR100879.
- 2-Isopropylmaleate + H2O ⇌ 3-Carboxy-3-hydroxy-4-methylpentanoate in the cytosol. 2-isopropylmalate hydratase (EC 4.2.1.33), encoded by leuD and leuC. Rhea 16293, 16295; KEGG R03968; MetaNetX MNXR100826.
- 2-Oxoglutarate + L-Valine ⇌ 3-Methyl-2-oxobutanoate + L-Glutamate in the cytosol. Valine transaminase (EC 2.6.1.42, 2.6.1.6), encoded by ilvE. Rhea 24813, 24816; KEGG R01214; MetaNetX MNXR96230.
- 3-Methyl-2-oxobutanoate + L-Alanine → Pyruvate + L-Valine in the cytosol. Valine-pyruvate aminotransferase (EC 2.6.1.66), encoded by avtA. Rhea 22915, 22914; KEGG R01215; MetaNetX MNXR105217.
- 2-Oxobutanoate + H+ + Pyruvate → (S)-2-Aceto-2-hydroxybutanoate + CO2 in the cytosol. 2-aceto-2-hydroxybutanoate synthase (EC 2.2.1.6), encoded by (ilvN and ilvB) or (ilvI and ilvH). Rhea 27657, 27655; KEGG R08648; MetaNetX MNXR95260.
- (S)-2-Aceto-2-hydroxybutanoate + H+ + NADPH ⇌ (R)-2,3-Dihydroxy-3-methylpentanoate + NADP+ in the cytosol. Ketol-acid reductoisomerase (2-Acetolactate) (EC 1.1.1.86), encoded by ilvC. Rhea 13496, 13494; MetaNetX MNXR100902.
- (R)-2,3-Dihydroxy-3-methylpentanoate → (S)-3-Methyl-2-oxopentanoate + H2O in the cytosol. Dihydroxy-acid dehydratase (2,3-dihydroxy-3-methylpentanoate) (EC 4.2.1.9), encoded by ilvD. Rhea 27694, 27696; KEGG R05070; MetaNetX MNXR97359.
- 2-Oxoglutarate + L-Isoleucine ⇌ (S)-3-Methyl-2-oxopentanoate + L-Glutamate in the cytosol. Isoleucine transaminase (EC 2.6.1.42), encoded by ilvE. Rhea 24803, 24802; KEGG R02199; MetaNetX MNXR96228.
- 4-Methyl-2-oxopentanoate + L-Glutamate → 2-Oxoglutarate + L-Leucine in the cytosol. Leucine transaminase (irreversible) (EC 2.6.1.42, 2.6.1.6, 2.6.1.67), encoded by ilvE or tyrB. Rhea 18323, 18324; KEGG R01090; MetaNetX MNXR96229.
- H+ + 2 Pyruvate → (S)-2-Acetolactate + CO2 in the cytosol. Acetolactate synthase (EC 2.2.1.6), encoded by (ilvN and ilvB) or (ilvI and ilvH). Rhea 25252, 25251; KEGG R00226; MetaNetX MNXR95271.
- (R)-2,3-Dihydroxy-3-methylbutanoate + NADP+ ⇌ (S)-2-Acetolactate + H+ + NADPH in the cytosol. Ketol-acid reductoisomerase (2,3-dihydroxy-3-methylbutanoate) (EC 1.1.1.86, 1.1.1.383), encoded by ilvC. Rhea 22070, 22068; KEGG R04439; MetaNetX MNXR97523.
- 3-Carboxy-2-hydroxy-4-methylpentanoate + NAD+ → 3-Carboxy-4-methyl-2-oxopentanoate + H+ + NADH in the cytosol. 3-isopropylmalate dehydrogenase (EC 1.1.1.85), encoded by leuB. Rhea 10894, 10893; KEGG R04426; MetaNetX MNXR100878.
- 3-Carboxy-4-methyl-2-oxopentanoate + H+ → 4-Methyl-2-oxopentanoate + CO2 in the cytosol. 2-Oxo-4-methyl-3-carboxypentanoate decarboxylation (EC 1.1.1.85), spontaneous (no gene). Rhea 25078, 25080; KEGG R01652; MetaNetX MNXR102180.
- 3-Carboxy-2-hydroxy-4-methylpentanoate ⇌ 2-Isopropylmaleate + H2O in the cytosol. 3-isopropylmalate dehydratase (EC 4.2.1.33), encoded by leuD and leuC. Rhea 10679, 10677; KEGG R04001; MetaNetX MNXR100827.
- L-Threonine → 2-Oxobutanoate + Ammonium in the cytosol. L-threonine deaminase (EC 4.3.1.19), encoded by tdcB or ilvA. Rhea 22108, 22111; KEGG R00996; MetaNetX MNXR104714.

Genes: ilvN, ilvB, ilvI, ilvH, ilvD, leuB, leuD, leuC, leuA, ilvC, ilvE, tyrB, tdcB, ilvA, avtA